Fatty acid oxidation in Homo sapiens (part 3 of 3)
Subsystem of blankName (saracardoso/Metabolic_Models), a genome-scale metabolic model of Homo sapiens. It holds 455 reactions and 65 genes.

304. RE3175R (MAR03518)
   H+ + NADPH + 3-oxo-tetracosa-12,15,18,21-all-cis-tetraenoyl-CoA <-> NADP+ + 3(S)-hydroxy-tetracosa-12,15,18,21-all-cis-tetraenoyl-CoA  (endoplasmic reticulum)
   Genes: ELOVL1
   Evidence: PMID 10970790

305. RE3176R (MAR03535)
   3(S)-hydroxy-tetracosa-12,15,18,21-all-cis-tetraenoyl-CoA <-> H2O + trans,cis,cis,cis,cis-2,12,15,18,21-tetracosapentaenoyl-CoA  (endoplasmic reticulum)
   Genes: ELOVL1
   Evidence: PMID 10970790
   MetaNetX MNXR103827

306. RE3173R (MAR03507)
   H+ + NADPH + trans,cis,cis,cis,cis-2,12,15,18,21-tetracosapentaenoyl-CoA <-> 12,15,18,21-tetracosatetraenoyl-CoA + NADP+  (endoplasmic reticulum)
   Genes: ELOVL1
   Evidence: PMID 10970790
   MetaNetX MNXR103824

307. RE3120R (MAR03404), EC 1.2.1.48
   (5Z,8Z,11Z,14Z,17Z)-eicosapentaenoyl-CoA + H+ + malonyl-CoA -> CO2 + CoA + 3-oxo-docosa-7,10,13,16,19-all-cis-pentaenoyl-CoA  (endoplasmic reticulum)
   Genes: ELOVL5 or ELOVL1 or ELOVL6 or ELOVL2
   Evidence: PMID 10970790

308. RE3121R (MAR03405), EC 6.2.1.24
   H+ + NADPH + 3-oxo-docosa-7,10,13,16,19-all-cis-pentaenoyl-CoA <-> NADP+ + 3(S)-hydroxy-docosa-7,10,13,16,19-all-cis-pentaenoyl-CoA  (endoplasmic reticulum)
   Genes: ELOVL1
   Evidence: PMID 10970790

309. RE3122R (MAR03410), EC 1.2.1.48
   3(S)-hydroxy-docosa-7,10,13,16,19-all-cis-pentaenoyl-CoA <-> H2O + 2-trans-7,10,13,16,19-all-cis-docosahexaenoyl-CoA  (endoplasmic reticulum)
   Genes: ELOVL1
   Evidence: PMID 10970790

310. RE3119R (MAR03403), EC 1.14.11.18
   H+ + NADPH + 2-trans-7,10,13,16,19-all-cis-docosahexaenoyl-CoA <-> (7Z,10Z,13Z,16Z,19Z)-docosapentaenoyl-CoA + NADP+  (endoplasmic reticulum)
   Genes: ELOVL1
   Evidence: PMID 10970790

311. RE3147C (MAR03437)
   (4Z,7Z,10Z,13Z,16Z,19Z)-docosahexaenoyl-CoA + 3 H+ + NADPH -> (7Z,10Z,13Z,16Z)-docosatetraenoyl-CoA + NADP+  (cytosol)
   Evidence: PMID 10970790 Closed in the default model.

312. RE3148C (MAR03439)
   (7Z,10Z,13Z,16Z)-docosatetraenoyl-CoA + malonyl-CoA -> 3-oxo-tetracosa-9,12,15,18,21-all-cis-pentaenoyl-CoA + CO2 + CoA + H+  (cytosol)
   Genes: ELOVL5 or ELOVL4 or ELOVL6 or ELOVL2
   Evidence: PMID 10970790

313. RE3147R (MAR03438)
   (4Z,7Z,10Z,13Z,16Z,19Z)-docosahexaenoyl-CoA + 3 H+ + NADPH <-> (7Z,10Z,13Z,16Z)-docosatetraenoyl-CoA + NADP+  (endoplasmic reticulum)
   Genes: ELOVL1
   Evidence: PMID 10970790

314. RE3161R (MAR03485)
   H+ + linoleoyl-CoA + malonyl-CoA -> CO2 + CoA + 3-oxoeicosa-cis,cis-11,14-dienoyl-CoA  (endoplasmic reticulum)
   Genes: ELOVL5 or ELOVL1 or ELOVL6 or ELOVL2
   Evidence: PMID 10970790

315. RE3162R (MAR03487)
   H+ + NADPH + 3-oxoeicosa-cis,cis-11,14-dienoyl-CoA <-> NADP+ + (3S)-hydroxy-eicosa-cis,cis-11,14-dienoyl-CoA  (endoplasmic reticulum)
   Genes: ELOVL1
   Evidence: PMID 10970790

316. RE3163R (MAR03490)
   (3S)-hydroxy-eicosa-cis,cis-11,14-dienoyl-CoA <-> H2O + trans,cis,cis-2,11,14-eicosatrienoyl-CoA  (endoplasmic reticulum)
   Genes: ELOVL1
   Evidence: PMID 10970790

317. RE3164R (MAR03492)
   H+ + NADPH + trans,cis,cis-2,11,14-eicosatrienoyl-CoA <-> (11Z,14Z)-eicosadienoyl-CoA + NADP+  (endoplasmic reticulum)
   Genes: ELOVL1
   Evidence: PMID 10970790

318. RE3165R (MAR03494)
   dihomo-gamma-linolenoyl-CoA + H+ + malonyl-CoA -> CO2 + CoA + 3-oxo-docosa-cis,cis,cis-10,13,16-trienoyl-CoA  (endoplasmic reticulum)
   Genes: ELOVL5 or ELOVL1 or ELOVL6 or ELOVL2
   Evidence: PMID 10970790

319. RE3166R (MAR03495), EC 6.2.1.3
   H+ + NADPH + 3-oxo-docosa-cis,cis,cis-10,13,16-trienoyl-CoA <-> NADP+ + 3(S)-hydroxy-10,13,16-all-cis-docosatrienoyl-CoA  (endoplasmic reticulum)
   Genes: ELOVL1
   Evidence: PMID 10970790

320. RE3167R (MAR03496), EC 1.3.1.70
   3(S)-hydroxy-10,13,16-all-cis-docosatrienoyl-CoA <-> H2O + trans,cis,cis,cis-2,10,13,16-docosatetraenoyl-CoA  (endoplasmic reticulum)
   Genes: ELOVL1
   Evidence: PMID 10970790

321. RE3168R (MAR03497), EC 2.3.1.16
   H+ + NADPH + trans,cis,cis,cis-2,10,13,16-docosatetraenoyl-CoA <-> 10,13,16-docosatrienoyl-CoA + NADP+  (endoplasmic reticulum)
   Genes: ELOVL1
   Evidence: PMID 10970790

322. Transport of 2-Methylcrotonoyl Coenzyme A into Cytosol (MAR04438)
   tiglyl-CoA [mitochondria] <-> tiglyl-CoA [cytosol]
   Genes: DBI
   Evidence: PMID 20511713, 11859412, 16908521, 8001684
   MetaNetX MNXR94807

323. Transport of (R)-3-Hydroxybutanoyl Coenzyme A into Cytosol (MAR04439)
   (R)-3-hydroxybutanoyl-CoA [mitochondria] <-> (R)-3-hydroxybutanoyl-CoA [cytosol]
   Genes: DBI
   Evidence: PMID 20511713, 11859412, 16908521, 8001684
   MetaNetX MNXR94892

324. Transport of Decenoyl Carnitine into Extra Cellular Space (MAR04463)
   Decenoyl Carnitine [cytosol] -> Decenoyl Carnitine [extracellular]
   Evidence: PMID 19720082 Closed in the default model.

325. Transport of Butyryl Carnitine into the Extra Cellular Space (MAR04659), EC 1.1.1.62
   O-butanoylcarnitine [cytosol] -> O-butanoylcarnitine [extracellular]
   Evidence: PMID 19720082
   MetaNetX MNXR96415 Closed in the default model.

326. Transport of Octenoyl Carnitine into the Extra Cellular Space (MAR04751)
   Octenoyl Carnitine [cytosol] -> Octenoyl Carnitine [extracellular]
   Evidence: PMID 12828998 Closed in the default model.

327. Transport of Octanoyl Carnitine into the Extra Cellular Space (MAR04753)
   L-octanoylcarnitine [cytosol] -> L-octanoylcarnitine [extracellular]
   Evidence: PMID 19720082
   MetaNetX MNXR96429 Closed in the default model.

328. Transport of Decanoate (N-C10:0) into the E.R. by Diffusion (MAR04783)
   decanoic acid [cytosol] <-> decanoic acid [endoplasmic reticulum]
   Evidence: PMID 20086080, 16829065, 19801636, 10446294
   MetaNetX MNXR97181

329. Fatty Acid Omega Oxidation (Mc10->W-Ohmc10), Endoplasmatic Reticulum (MAR06348)
   H+ + NADPH + O2 + decanoic acid -> H2O + NADP+ + W-Hydroxydecanoicacid  (endoplasmic reticulum)
   Genes: CYP4F2 and CYP4F3
   MetaNetX MNXR99380

330. Transport of W-Hydroxydecanoic Acid by Diffusion (MAR06724)
   W-Hydroxydecanoicacid [endoplasmic reticulum] <-> W-Hydroxydecanoicacid [cytosol]
   Evidence: PMID 10331655, 11478366
   MetaNetX MNXR102185

331. Fatty Acid Omega Oxidation (W-Ohmc10->Dc10) (MAR06376)
   H2O + 2 NAD+ + W-Hydroxydecanoicacid -> 3 H+ + 2 NADH + Sebacicacid  (cytosol)
   Genes: ALDH3A2 and ADH5
   MetaNetX MNXR99381

332. Activation of Sebacic Acidd (MAR06804)
   ATP + CoA + Sebacicacid -> AMP + PPi + Sebacoyl Coenzyme A  (cytosol)
   Evidence: PMID 16103133
   MetaNetX MNXR104305 Closed in the default model.

333. Transport of Sebacic Acid into Cytosol (Diffusion) (MAR06805)
   Sebacicacid [peroxisome] <-> Sebacicacid [cytosol]
   Evidence: PMID 20086080, 16829065, 19801636, 10446294
   MetaNetX MNXR104306

334. Transport of Dodecenoyl Carnitine into Extra Cellular Space (MAR04798)
   Dodecenoyl Carnitine [cytosol] -> Dodecenoyl Carnitine [extracellular]
   Evidence: PMID 20026021 Closed in the default model.

335. Transport of Decadienoyl Carnitine into the Extra Cellular Space (MAR04801)
   Decadienoyl Carnitine [cytosol] -> Decadienoyl Carnitine [extracellular]
   Evidence: PMID 21215187 Closed in the default model.

336. Absorption Or Uptake of 13-Docosenoic Acid into Cells (MAR04805)
   ATP [cytosol] + cis-erucic acid [extracellular] + CoA [cytosol] -> AMP [cytosol] + PPi [cytosol] + 13-Docosenoyl Coenzyme A [cytosol]
   Genes: SLC27A5 or SLC27A6 or SLC27A1 or SLC27A2 or SLC27A3 or SLC27A4
   Evidence: PMID 16868315, 17901542, 16357361, 17495600

337. Transport of Docosanoic Acid by Diffusion (MAR04807)
   behenic acid [cytosol] <-> behenic acid [endoplasmic reticulum]
   Evidence: PMID 10331655, 11478365

338. Fatty Acid Omega Oxidation by Hydroxylases (C22->C22Dc), Endoplasmatic Reticulum (MAR05425)
   behenic acid + 2 H+ + 3 NADPH + 3 O2 -> 4 H2O + 3 NADP+ + Docosanedioicacid  (endoplasmic reticulum)
   Genes: CYP4F2 and CYP4F3
   Evidence: PMID 15716582, 19783438 Closed in the default model.

339. Transport of Docosanedioic Acid by Diffusion (MAR04809)
   Docosanedioicacid [endoplasmic reticulum] -> Docosanedioicacid [cytosol]
   Evidence: PMID 10331655, 11478366 Closed in the default model.

340. Excretion of Docosanedioic Acid (MAR04813)
   Docosanedioicacid [cytosol] <-> Docosanedioicacid [extracellular]
   Evidence: PMID 15716582

341. Fatty Acid Omega Oxidation (C22->W-Ohc22), Endoplasmatic Reticulum (MAR05427)
   behenic acid + NADPH + O2 -> H2O + NADP+ + W-Hydroxydocosanoicacid  (endoplasmic reticulum)
   Genes: CYP4F2 and CYP4F3
   Evidence: PMID 15716582, 19783438

342. Transport of W-Hydroxydocosanoic Acid by Diffusion (MAR06769)
   W-Hydroxydocosanoicacid [endoplasmic reticulum] <-> W-Hydroxydocosanoicacid [cytosol]
   Evidence: PMID 10331655, 11478366

343. Fatty Acid Omega Oxidation (W-Ohc22->C22Dc) (MAR06350)
   H2O + 2 NAD+ + W-Hydroxydocosanoicacid -> 2 H+ + 2 NADH + Docosanedioicacid  (cytosol)
   Genes: ALDH3A2 and ADH5
   Evidence: PMID 15716582

344. Fatty Acid Beta Oxidation (C10:1->C8:0), Peroxisomal (MAR04968)
   (2E)-decenoyl-CoA + CoA + H2O + NAD+ -> acetyl-CoA + H+ + NADH + octanoyl-CoA  (peroxisome)
   Genes: ACAA1 and EHHADH and HSD17B4
   Evidence: PMID 20558530

345. Fatty Acid Beta Xoidation (C12:1->C10), Peroxisomal (MAR05069)
   (2E)-dodecenoyl-CoA + CoA + H2O + NAD+ -> acetyl-CoA + decanoyl-CoA + H+ + NADH  (peroxisome)
   Genes: ACAA1 and EHHADH and HSD17B4
   Evidence: PMID 10709653, 11296696, 11330072, 16766224

346. Fatty Acid Alpha Oxidation (2-Hydroxyphytanoyl Coenzyme A) (NADP), Peroxisomal (MAR05186)
   2-hydroxyphytanoyl-CoA + H2O + NADP+ -> formyl-CoA + 2 H+ + NADPH + pristanic acid  (peroxisome)
   Genes: ALDH3A2 and HACL1
   Evidence: PMID 11356164, 8144536
   MetaNetX MNXR99292

347. Fatty Acid Alpha Oxidation (2-Hydroxyphytanoyl Coenzyme A) (NAD), Peroxisomal (MAR05187)
   2-hydroxyphytanoyl-CoA + H2O + NAD+ -> formyl-CoA + 2 H+ + NADH + pristanic acid  (peroxisome)
   Genes: ALDH3A2 and HACL1
   Evidence: PMID 11591435
   MetaNetX MNXR99293 Closed in the default model.

348. Fatty Acid Omega Oxidation (C16->W-Ohc16), Endoplasmatic Reticulum (MAR05341)
   H+ + NADPH + O2 + palmitate -> H2O + NADP+ + 16-hydroxyhexadecanoic acid  (endoplasmic reticulum)
   Genes: CYP4F2 and CYP4F3
   Evidence: PMID 4703570, 9827430, 15060085 Closed in the default model.

349. Transport of W-Hydroxypalmitic Acid by Diffusion (MAR06773)
   16-hydroxyhexadecanoic acid [endoplasmic reticulum] -> 16-hydroxyhexadecanoic acid [cytosol]
   Evidence: PMID 10331655, 11478366 Closed in the default model.

350. Fatty Acid Omega Oxidation (W-Ohc16->C16Dc) (MAR06349)
   16-hydroxyhexadecanoic acid + H2O + 2 NAD+ -> 3 H+ + 2 NADH + Hexadecanediocacid  (cytosol)
   Genes: ALDH3A2 and ADH5
   Evidence: PMID 15060085, 4062873

351. Transport of Hexadecanedioc Acid by Diffusion (MAR06498)
   Hexadecanediocacid [cytosol] <-> Hexadecanediocacid [endoplasmic reticulum]
   Evidence: PMID 10331655, 11478366

352. Fatty Acid Activation (C16Dc), Endoplasmatic Reticulum (MAR05334)
   ATP + CoA + Hexadecanediocacid -> AMP + PPi + Hexadecanedioyl Coenzyme A  (endoplasmic reticulum)
   Genes: ACSL5
   Evidence: PMID 15060085, 4062873

353. Transport of Hexadecanedioyl Coa (MAR06499)
   Hexadecanedioyl Coenzyme A [endoplasmic reticulum] <-> Hexadecanedioyl Coenzyme A [cytosol]
   Genes: DBI
   Evidence: PMID 20511713, 11859412, 16908521, 8001684

354. Transport of Hexadecanedioyl Coa (MAR06502)
   Hexadecanedioyl Coenzyme A [endoplasmic reticulum] -> Hexadecanedioyl Coenzyme A [peroxisome]
   Genes: DBI
   Evidence: PMID 20511713, 11859412, 16908521, 8001684

355. Fatty Acid Beta Oxidation (C16Dc->C14Dc), Peroxisomal (MAR05331)
   CoA + H2O + NAD+ + O2 + Hexadecanedioyl Coenzyme A -> acetyl-CoA + H+ + H2O2 + NADH + Tetradecanedioyl Coenzyme A  (peroxisome)
   Genes: ACAA1 and EHHADH and HSD17B4 and ACOX1
   Evidence: PMID 15060085, 9827430

356. Fatty Acid Beta Oxidation (C14Dc->C12Dc), Peroxisomal (MAR05182)
   CoA + H2O + NAD+ + O2 + Tetradecanedioyl Coenzyme A -> acetyl-CoA + H+ + H2O2 + NADH + Dodecanedioyl Coenzyme A  (peroxisome)
   Genes: ACAA1 and EHHADH and HSD17B4 and ACOX1
   Evidence: PMID 15060085, 9827430, 12651823

357. Thioesterification of Dodecanedioyl Coenzyme A for Release into Cytosol (MAR04509)
   H2O + Dodecanedioyl Coenzyme A -> CoA + H+ + Dodecanedioic Acid  (peroxisome)
   Genes: ACOT8
   Evidence: PMID 15007068, 18538142, 16141203

358. Transport of Dodecanedioic Acid by Diffusion (MAR04515)
   Dodecanedioic Acid [peroxisome] <-> Dodecanedioic Acid [cytosol]
   Evidence: PMID 20086080, 16829065, 19801636, 10446294

359. Activation of Dodecanedioic Acid (MAR04511)
   ATP + CoA + Dodecanedioic Acid -> AMP + PPi + Dodecanedioyl Coenzyme A  (cytosol)
   Evidence: PMID 16103133 Closed in the default model.

360. Fatty Acid Beta Oxidation (C12Dc->C10Dc), Peroxisomal (MAR05100)
   CoA + H2O + NAD+ + O2 + Dodecanedioyl Coenzyme A -> acetyl-CoA + H+ + H2O2 + NADH + Sebacoyl Coenzyme A  (peroxisome)
   Genes: ACAA1 and EHHADH and HSD17B4 and ACOX1
   Evidence: PMID 15060085, 9827430, 20543534

361. Fatty Acid Beta Oxidation (C10Dc->C8Dc) (MAR05026)
   CoA + H2O + NAD+ + O2 + Sebacoyl Coenzyme A -> acetyl-CoA + H+ + H2O2 + NADH + Suberyl Coenzyme A  (peroxisome)
   Genes: ACAA1 and EHHADH and HSD17B4 and ACOX1
   Evidence: PMID 15060085, 9827430

362. Fatty Acid Beta Oxidation (C8Dc->C6Dc), Peroxisomal (MAR06345)
   CoA + H2O + NAD+ + O2 + Suberyl Coenzyme A -> acetyl-CoA + H+ + H2O2 + NADH + Adipoyl Coenzyme A  (peroxisome)
   Genes: ACAA1 and EHHADH and HSD17B4 and ACOX1
   Evidence: PMID 15060085, 9827430

363. Production of Adipoyl Carnitine (MAR04445)
   L-carnitine + Adipoyl Coenzyme A <-> CoA + Adipoyl Carnitine  (peroxisome)
   Genes: CROT
   Evidence: PMID 15060085, 18264800, 20560540
   MetaNetX MNXR95475

364. Thioesterification of Adipoyl Coenzyme A for Release into Cytosol (MAR04447)
   H2O + Adipoyl Coenzyme A -> CoA + H+ + Adipic Acid  (peroxisome)
   Genes: ACOT8
   Evidence: PMID 15007068, 18538142, 16141203
   MetaNetX MNXR95476

365. Transport into Cytosol (Diffusion) (MAR04443)
   Adipic Acid [peroxisome] <-> Adipic Acid [cytosol]
   Evidence: PMID 20086080, 16829065, 19801636, 10446294
   MetaNetX MNXR95474

366. Activation of Adipic Acid for Formation of Adipoyl Carnitine (MAR04441)
   ATP + CoA + Adipic Acid -> AMP + PPi + Adipoyl Coenzyme A  (cytosol)
   Evidence: PMID 16103133
   MetaNetX MNXR95473 Closed in the default model.

367. Fatty Acid Beta Oxidation (C6Dc->C4Dc), Peroxisomal (MAR06285)
   CoA + H2O + NAD+ + O2 + Adipoyl Coenzyme A -> acetyl-CoA + H+ + H2O2 + NADH + succinyl-CoA  (peroxisome)
   Genes: ACAA1 and EHHADH and HSD17B4 and ACOX1
   Evidence: PMID 15060085, 9827430

368. Production of Succinyl Carnitine (MAR06847)
   L-carnitine + succinyl-CoA <-> CoA + Succinyl Carnitine  (peroxisome)
   Genes: CROT
   Evidence: PMID 15060085, 18264800, 20560540
   MetaNetX MNXR104616

369. Thioesterification of Succinyl Coenzyme A for Release into Cytosol (MAR06852)
   H2O + succinyl-CoA -> CoA + H+ + succinate  (peroxisome)
   Genes: ACOT8 or ACOT4
   Evidence: PMID 15007068, 18538142, 16141203
   Rhea 11517, 11516; MetaNetX MNXR104617

370. Formation of 3-Hydroxy-Adipoyl Coa (MAR11529), EC 1.3.3.6, 4.2.1.17
   H2O + O2 + Adipoyl Coenzyme A -> H2O2 + 3-Hydroxy-Adipoyl Coenzyme A  (peroxisome)
   Genes: (EHHADH and ACOX1) or (ECH1 and ACOX1)
   Evidence: PMID 2739576

371. Formation of 3-Hydroxy-Adipate (MAR11530)
   H2O + 3-Hydroxy-Adipoyl Coenzyme A -> CoA + H+ + 3-Hydroxy-Adipate  (peroxisome)
   Evidence: PMID 2739576

372. Thioesterification of Suberyl Coenzyme A for Release into Cytosol (MAR06777)
   H2O + Suberyl Coenzyme A -> CoA + H+ + Suberic Acid  (peroxisome)
   Genes: ACOT8
   Evidence: PMID 15007068, 18538142, 16141203
   MetaNetX MNXR104277

373. Transport of Suberic Acid into Cytosol (Diffusion) (MAR06821)
   Suberic Acid [peroxisome] <-> Suberic Acid [cytosol]
   Evidence: PMID 20086080, 16829065, 19801636, 10446294
   MetaNetX MNXR104609

374. Activation of Suberic Acid for Formation of Suberyl Carnitine (MAR06833)
   ATP + CoA + Suberic Acid -> AMP + PPi + Suberyl Coenzyme A  (cytosol)
   Evidence: PMID 16103133
   MetaNetX MNXR104610 Closed in the default model.

375. Production of Suberyl Carnitine (MAR06832)
   L-carnitine + Suberyl Coenzyme A <-> CoA + Suberyl Carnitine  (peroxisome)
   Genes: CROT
   Evidence: PMID 15060085, 18264800, 20560540
   MetaNetX MNXR96430

376. Formation of 3-Hydoxy-Suberyl Coa (MAR11539), EC 1.3.3.6, 4.2.1.17
   H2O + O2 + Suberyl Coenzyme A -> H2O2 + 3-Hydoxy-Suberyl Coenzyme A  (peroxisome)
   Genes: (EHHADH and ACOX1) or (ECH1 and ACOX1)

377. Formation of 3-Hydoxy-Suberic Acid (MAR11540)
   H2O + 3-Hydoxy-Suberyl Coenzyme A -> CoA + H+ + 3-Hydoxy-Suberic Acid  (peroxisome)

378. Production of Sebacoyl Carnitine (MAR06809)
   L-carnitine + Sebacoyl Coenzyme A <-> CoA + Sebacoyl Carnitine  (peroxisome)
   Genes: CROT
   Evidence: PMID 15060085, 18264800, 20560540
   MetaNetX MNXR96375

379. Thioesterification of Sebacoylcoa for Release into Cytosol (MAR06810)
   H2O + Sebacoyl Coenzyme A -> CoA + H+ + Sebacicacid  (peroxisome)
   Genes: ACOT8
   Evidence: PMID 15007068, 18538142, 16141203
   MetaNetX MNXR104307

380. Formation of 3-Hydroxy-Sebacoyl Coa (MAR11534), EC 1.3.3.6, 4.2.1.17
   H2O + O2 + Sebacoyl Coenzyme A -> H2O2 + 3-Hydroxy-Sebacoyl Coenzyme A  (peroxisome)
   Genes: (EHHADH and ACOX1) or (ECH1 and ACOX1)
   Evidence: PMID 8295400, 14708889, 1444166

381. Formation of 3-Hydroxy-Sebacic Acid (MAR11535)
   H2O + 3-Hydroxy-Sebacoyl Coenzyme A -> CoA + H+ + 3-Hydroxy-Sebacic Acid  (peroxisome)
   Evidence: PMID 8295400, 14708889, 1444166

382. Production of Dodecanedioyl Carnitine (MAR05106)
   L-carnitine + Dodecanedioyl Coenzyme A <-> CoA + Dodecanedioyl Carnitine  (peroxisome)
   Genes: CROT
   Evidence: PMID 15060085, 18264800, 20560540

383. Fatty Acid Beta Oxidation (C17->C15), Mitochondrial (MAR05343)
   CoA + FAD + H2O + heptadecanoyl-CoA + NAD+ -> acetyl-CoA + FADH2 + H+ + NADH + pentadecanoyl-CoA  (mitochondria)
   Genes: ACADVL and HADHA and HADHB
   Evidence: PMID 18391478
   MetaNetX MNXR99311

384. Beta Oxidation of Long Chain Fatty Acid (Odd Chain) (MAR00755), EC 1.3.99.3
   6 CoA + 6 FAD + 6 H2O + 6 NAD+ + pentadecanoyl-CoA -> 6 acetyl-CoA + 6 FADH2 + 6 H+ + 6 NADH + propanoyl-CoA  (mitochondria)
   Genes: ACADM or ACADS
   Evidence: PMID 2565344
   MetaNetX MNXR99291

385. Fatty Acid Beta Oxidation (C15->C13), Mitochondrial (MAR05185)
   CoA + FAD + H2O + NAD+ + pentadecanoyl-CoA -> acetyl-CoA + FADH2 + H+ + NADH + Tridecanoyl Coenzyme A  (mitochondria)
   Genes: ACADVL and HADHA and HADHB
   Evidence: PMID 18391478

386. Fatty Acid Beta Oxidation (C13->C11), Mitochondrial (MAR05110)
   CoA + FAD + H2O + NAD+ + Tridecanoyl Coenzyme A -> acetyl-CoA + FADH2 + H+ + NADH + Undecanoyl Coenzyme A  (mitochondria)
   Genes: ACADVL and HADHA and HADHB
   Evidence: PMID 18391478

387. Fatty Acid Beta Oxidation (C11->C9), Mitochondrial (MAR05030)
   CoA + FAD + H2O + NAD+ + Undecanoyl Coenzyme A -> acetyl-CoA + FADH2 + H+ + NADH + Nonanoyl Coenzyme A  (mitochondria)
   Genes: ACADM and ECHS1 and HADH and ACAA2
   Evidence: PMID 18391478

388. Fatty Acid Beta Oxidation (C9->C7), Mitochondrial (MAR06347)
   CoA + FAD + H2O + NAD+ + Nonanoyl Coenzyme A -> acetyl-CoA + FADH2 + H+ + NADH + Heptanoyl Coenzyme A  (mitochondria)
   Genes: ACADM and ECHS1 and HADH and ACAA2
   Evidence: PMID 18391478

389. Fatty Acid Beta Oxidation (C7->C5), Mitochondrial (MAR06319)
   CoA + FAD + H2O + NAD+ + Heptanoyl Coenzyme A -> acetyl-CoA + FADH2 + H+ + NADH + Pentanoyl Coenzyme A  (mitochondria)
   Genes: ACADM and ECHS1 and HADH and ACAA2
   Evidence: PMID 18391478

390. Fatty Acid Beta Oxidation (C5->C3), Mitochondrial (MAR05988)
   CoA + FAD + H2O + NAD+ + Pentanoyl Coenzyme A -> acetyl-CoA + FADH2 + H+ + NADH + propanoyl-CoA  (mitochondria)
   Genes: ACADS and ECHS1 and HADH and ACAA2
   Evidence: PMID 10200137

391. Fatty Acid Beta Oxidation (C18:2->C16:2), Mitochondrial (MAR05356)
   CoA + FAD + H2O + linoleoyl-CoA + NAD+ -> acetyl-CoA + FADH2 + H+ + NADH + 7,10-Hexadecadienoyl Coenzyme A  (mitochondria)
   Genes: ACADVL and HADHA and HADHB

392. Fatty Acid Beta Oxidation (C16:2->C14:2), Mitochondrial (MAR05191)
   CoA + FAD + H2O + NAD+ + 7,10-Hexadecadienoyl Coenzyme A -> acetyl-CoA + FADH2 + H+ + NADH + 5,8-Tetradecadienoyl Coenzyme A  (mitochondria)
   Genes: ACADVL and HADHA and HADHB
   Evidence: PMID 20195903, 20490924, 17143551

393. Fatty Acid Beta Oxidation (C18:2->C18:2Oh), Mitochondrial (MAR05357)
   FAD + H2O + linoleoyl-CoA -> FADH2 + 3-Hydroxyoctadecadienoyl Coenzyme A  (mitochondria)
   Genes: ACADVL and HADHA
   Evidence: PMID 9510849

394. Transport of 3-Hydroxyoctadecadienoyl Coenzyme A from Mitochondria into Cytosol (MAR06688)
   3-Hydroxyoctadecadienoyl Coenzyme A [mitochondria] <-> 3-Hydroxyoctadecadienoyl Coenzyme A [cytosol]
   Genes: DBI
   Evidence: PMID 20511713, 11859412, 16908521, 8001684

395. Fatty Acid Beta Oxidation (C22:5->C22:6), Mitochondrial (MAR05380)
   (4Z,7Z,10Z,13Z,16Z)-docosapentaenoyl-CoA + FAD -> FADH2 + 2,4,7,10,13,16-Docosahexenoyl Coenzyme A  (mitochondria)
   Genes: ACADVL
   Evidence: PMID 17374501

396. Fatty Acid Beta Oxidation (C22:6->C22:5), Mitochondrial (MAR05404)
   H+ + NADPH + 2,4,7,10,13,16-Docosahexenoyl Coenzyme A -> NADP+ + 3,7,10,13,16-Docosapentenoyl Coenzyme A  (mitochondria)
   Genes: DECR1
   Evidence: PMID 7818482

397. Isomerization (C22:5), Mitochondrial (MAR05383)
   3,7,10,13,16-Docosapentenoyl Coenzyme A -> 2,7,10,13,16-Docosapentenoyl Coenzyme A  (mitochondria)
   Genes: ECI1
   Evidence: PMID 15351645

398. Fatty Acid Beta Oxidation (C22:5->C20:4), Mitochondrial (MAR05378)
   CoA + H2O + NAD+ + 2,7,10,13,16-Docosapentenoyl Coenzyme A -> acetyl-CoA + H+ + NADH + 5,8,11,14-Eicosatetraenoyl Coenzyme A  (mitochondria)
   Genes: HADHA and HADHB
   Evidence: PMID 20195903, 20490924, 17143551

399. Fatty Acid Beta Oxidation (C20:4->C18:4), Mitochondrial (MAR05373)
   CoA + FAD + H2O + NAD+ + 5,8,11,14-Eicosatetraenoyl Coenzyme A -> acetyl-CoA + FADH2 + H+ + NADH + 3,6,9,12-Octadecatetraenoyl Coenzyme A  (mitochondria)
   Genes: ACADVL and HADHA and HADHB
   Evidence: PMID 20195903, 20490924, 17143551

400. Isomerization of (C18:4), Mitochondrial (MAR05367)
   3,6,9,12-Octadecatetraenoyl Coenzyme A -> 2,6,9,12-Octadecatetraenoyl Coenzyme A  (mitochondria)
   Genes: ECI1
   Evidence: PMID 15351645

401. Fatty Acid Beta Oxidation (C18:4->C16:3), Mitochondrial (MAR05360)
   CoA + H2O + NAD+ + 2,6,9,12-Octadecatetraenoyl Coenzyme A -> acetyl-CoA + H+ + NADH + 4,7,10-Hexadecatrienoyl Coenzyme A  (mitochondria)
   Genes: HADHA and HADHB
   Evidence: PMID 20195903, 20490924, 17143551

402. Fatty Acid Beta Oxidation (C22:6->C22:7), Mitochondrial (MAR05408)
   (4Z,7Z,10Z,13Z,16Z,19Z)-docosahexaenoyl-CoA + FAD -> FADH2 + 2,4,7,10,13,16,19-Docosaheptenoyl Coenzyme A  (mitochondria)
   Genes: ACADVL
   Evidence: PMID 17374501

403. Fatty Acid Beta Oxidation (C22:7->C22:6), Mitochondrial (MAR05412)
   H+ + NADPH + 2,4,7,10,13,16,19-Docosaheptenoyl Coenzyme A -> NADP+ + 3,7,10,13,16,19-Docosahexenoyl Coenzyme A  (mitochondria)
   Genes: DECR1
   Evidence: PMID 7818482

404. Isomerization (C22:6), Mitochondrial (MAR05410)
   3,7,10,13,16,19-Docosahexenoyl Coenzyme A -> 2,7,10,13,16,19-Docosahexenoyl Coenzyme A  (mitochondria)
   Genes: ECI1
   Evidence: PMID 15351645

405. Fatty Acid Beta Oxidation (C22:6->C20:5), Mitochondrial (MAR05403)
   CoA + H2O + NAD+ + 2,7,10,13,16,19-Docosahexenoyl Coenzyme A -> acetyl-CoA + H+ + NADH + 5,8,11,14,17-Eicosapentenoyl Coenzyme A  (mitochondria)
   Genes: ACADVL and HADHA and HADHB
   Evidence: PMID 20195903, 20490924, 17143551

406. Fatty Acid Beta Oxidation (C20:5->C18:5), Mitochondrial (MAR05376)
   CoA + FAD + H2O + NAD+ + 5,8,11,14,17-Eicosapentenoyl Coenzyme A -> acetyl-CoA + FADH2 + H+ + NADH + 3,6,9,12,15-Octadecapentenoyl Coenzyme A  (mitochondria)
   Genes: ACADVL and HADHA and HADHB
   Evidence: PMID 20195903, 20490924, 17143551

407. Isomerization (C18:5), Mitochondrial (MAR05370)
   3,6,9,12,15-Octadecapentenoyl Coenzyme A -> 2,6,9,12,15-Octadecapentenoyl Coenzyme A  (mitochondria)
   Genes: ECI1
   Evidence: PMID 15351645

408. Fatty Acid Beta Oxidation (C18:5->C16:4), Mitochondrial (MAR05369)
   CoA + H2O + NAD+ + 2,6,9,12,15-Octadecapentenoyl Coenzyme A -> acetyl-CoA + H+ + NADH + 4,7,10,13-Hexadecatetraenoyl Coenzyme A  (mitochondria)
   Genes: ACADVL and HADHA and HADHB
   Evidence: PMID 20195903, 20490924, 17143551

409. Hydrolysis of 5, 8, 11, 14, 17-Eicosapentenoylcoa to 5, 8, 11, 14, 17-Eicosapentenoic Acid (MAR11752), EC 3.1.2.2
   H2O + 5,8,11,14,17-Eicosapentenoyl Coenzyme A -> CoA + H+ + 5,8,11,14,17-Eicosapentenoic Acid  (mitochondria)
   Genes: ACOT7 or ACOT8 or ACOT13 or ACOT2
   Evidence: PMID 11755680

410. Fatty Acid Beta Oxidation (C24:1->C22:1), Peroxisomal (MAR05428)
   (15Z)-tetracosenoyl-CoA + CoA + H2O + NAD+ + O2 -> acetyl-CoA + H+ + H2O2 + NADH + 13-Docosenoyl Coenzyme A  (peroxisome)
   Genes: ACAA1 and EHHADH and HSD17B4 and ACOX1
   Evidence: PMID 20626744

411. Fatty Acid Beta Oxidation (C22:1->C20:1), Peroxisomal (MAR05377)
   CoA + H2O + NAD+ + O2 + 13-Docosenoyl Coenzyme A -> acetyl-CoA + H+ + H2O2 + NADH + 11-Eicosenoyl Coenzyme A  (peroxisome)
   Genes: ACAA1 and EHHADH and HSD17B4 and ACOX1
   Evidence: PMID 20626744

412. Fatty Acid Beta Xoidation (C20:1->C18:1), Peroxisomal (MAR05372)
   CoA + H2O + NAD+ + O2 + 11-Eicosenoyl Coenzyme A -> acetyl-CoA + H+ + H2O2 + NADH + 9-Octadecenoyl Coenzyme A  (peroxisome)
   Genes: ACAA1 and EHHADH and HSD17B4 and ACOX1
   Evidence: PMID 20626744, 3821403

413. Fatty Acid Beta Xoidation (C18:1->C16:1), Peroxisomal (MAR05350)
   CoA + H2O + NAD+ + O2 + 9-Octadecenoyl Coenzyme A -> acetyl-CoA + H+ + H2O2 + NADH + 7-Hexadecenoyl Coenzyme A  (peroxisome)
   Genes: ACAA1 and EHHADH and HSD17B4 and ACOX1
   Evidence: PMID 10709653, 11296696, 11330072, 16766224, 3821403

414. Fatty Acid Beta Xoidation (C16:1->C14:1), Peroxisomal (MAR05189)
   CoA + H2O + NAD+ + O2 + 7-Hexadecenoyl Coenzyme A -> acetyl-CoA + H+ + H2O2 + NADH + 5-Tetradecenoyl Coenzyme A  (peroxisome)
   Genes: ACAA1 and EHHADH and HSD17B4 and ACOX1
   Evidence: PMID 10709653, 11296696, 11330072, 16766224

415. Fatty Acid Beta Xoidation (C14:1->C12:1), Peroxisomal (MAR05119)
   CoA + H2O + NAD+ + O2 + 5-Tetradecenoyl Coenzyme A -> (3Z)-dodecenoyl-CoA + acetyl-CoA + H+ + H2O2 + NADH  (peroxisome)
   Genes: ACAA1 and EHHADH and HSD17B4 and ACOX1
   Evidence: PMID 10709653, 11296696, 11330072, 16766224

416. Fatty Acid Beta Oxidation (C5->C5Oh), Mitochondrial (MAR05999)
   3-methylcrotonyl-CoA + H2O -> 3-Hydroxyisovaleryl Coenzyme A  (mitochondria)
   Evidence: PMID 8582058

417. Transport of 3-Hydroxyisovalerylcoa from Mitochondria into the Cytosol (MAR06503)
   3-Hydroxyisovaleryl Coenzyme A [mitochondria] <-> 3-Hydroxyisovaleryl Coenzyme A [cytosol]
   Genes: DBI
   Evidence: PMID 20511713, 11859412, 16908521, 8001684

418. Fatty Acid Beta Oxidation Trans (C18:2->C16:2), Mitochondrial (MAR06452)
   (6Z,9Z)-octadecadienoyl-CoA + CoA + FAD + H2O + NAD+ -> acetyl-CoA + FADH2 + H+ + NADH + Trans7,10-Hexadecadienoyl Coenzyme A  (mitochondria)
   Genes: ACADVL and HADHA and HADHB
   Evidence: PMID 20195903, 20490924, 17143551

419. Fatty Acid Beta Oxidation (C16:2->C16:2Oh), Mitochondrial (MAR05192)
   FAD + H2O + Trans7,10-Hexadecadienoyl Coenzyme A -> FADH2 + 3-Hydroxy Trans7,10-Hexadecadienoyl Coenzyme A  (mitochondria)
   Genes: ACADVL and HADHA
   Evidence: PMID 21281499

420. Transport of 3-Hydroxy Trans7, 10-Hexadecadienoylcoa from Mitochondria into Cytosol (MAR04616)
   3-Hydroxy Trans7,10-Hexadecadienoyl Coenzyme A [mitochondria] <-> 3-Hydroxy Trans7,10-Hexadecadienoyl Coenzyme A [cytosol]
   Genes: DBI
   Evidence: PMID 20511713, 11859412, 16908521, 8001684

421. Fatty Acid Beta Oxidation Trans (C16:2->C14:2), Mitochondrial (MAR06449)
   CoA + FAD + H2O + NAD+ + Trans7,10-Hexadecadienoyl Coenzyme A -> acetyl-CoA + FADH2 + H+ + NADH + Trans5,8Tetradecadienoyl Coenzyme A  (mitochondria)
   Genes: ACADVL and HADHA and HADHB
   Evidence: PMID 20195903, 20490924, 17143551

422. Fatty Acid Beta Oxidation (C14:2->C14:2Oh), Mitochondrial (MAR05176)
   FAD + H2O + Trans5,8Tetradecadienoyl Coenzyme A -> FADH2 + 3-Hydroxy Trans5,8Tetradecadienoyl Coenzyme A  (mitochondria)
   Genes: ACADVL and HADHA
   Evidence: PMID 21281499

423. Transport of 3-Hydroxytetradeca Dienoyl Coenzyme A from Mitochondria into Cytosol (MAR04578)
   3-Hydroxy Trans5,8Tetradecadienoyl Coenzyme A [mitochondria] <-> 3-Hydroxy Trans5,8Tetradecadienoyl Coenzyme A [cytosol]
   Genes: DBI
   Evidence: PMID 20511713, 11859412, 16908521, 8001684

424. Fatty Acid Beta Oxidation Trans (C14:2->C12:2), Mitochondrial (MAR06437)
   CoA + FAD + H2O + NAD+ + Trans5,8Tetradecadienoyl Coenzyme A -> acetyl-CoA + FADH2 + H+ + NADH + Trans3,6Dodecadienoyl Coenzyme A  (mitochondria)
   Genes: ACADVL and HADHA and HADHB
   Evidence: PMID 20195903, 20490924, 17143551

425. Isomerization Trans (C12:2), Mitochondrial (MAR06418)
   Trans3,6Dodecadienoyl Coenzyme A -> Trans2,6Dodecadienoyl Coenzyme A  (mitochondria)
   Genes: ECI1
   Evidence: PMID 15351645

426. Fatty Acid Beta Oxidation Trans (C12:2->C10:1), Mitochondrial (MAR06407)
   CoA + H2O + NAD+ + Trans2,6Dodecadienoyl Coenzyme A -> acetyl-CoA + H+ + NADH + Trans4Decenoyl Coenzyme A  (mitochondria)
   Genes: ECHS1 and HADH and ACAA2
   Evidence: PMID 20195903, 20490924, 17143551

427. Fatty Acid Beta Oxidation Trans (C10:1->C10:2), Mitochondrial (MAR06378)
   FAD + Trans4Decenoyl Coenzyme A -> FADH2 + Cis2Trans4Decadienoyl Coenzyme A  (mitochondria)
   Genes: ACADM
   Evidence: PMID 15337167

428. Fatty Acid Beta Oxidation Trans (C10:2->C10:1), Mitochondrial (MAR06390)
   H+ + NADPH + Cis2Trans4Decadienoyl Coenzyme A -> NADP+ + trans-3-decenoyl-CoA  (mitochondria)
   Genes: DECR1
   Evidence: PMID 7818482

429. Hydrolysis of Trans7, 10-Hexadecadienoylcoa to 7Z, 10Z-Hexadecadienoic Acid (MAR11736), EC 3.1.2.2
   H2O + Trans7,10-Hexadecadienoyl Coenzyme A -> CoA + H+ + 7Z,10Z-Hexadecadienoic Acid  (mitochondria)
   Genes: ACOT7 or ACOT8 or ACOT13 or ACOT2
   Evidence: PMID 11755680

430. Transport of Glutaryl Coenzyme A from Mitochondria into Cytosol (MAR06485)
   glutaryl-CoA [mitochondria] <-> glutaryl-CoA [cytosol]
   Genes: DBI
   Evidence: PMID 20511713, 11859412, 16908521, 8001684

431. Transport of Isovaleryl Coenzyme A from Mitochondria into Cytosol (MAR06593)
   isovaleryl-CoA [mitochondria] -> isovaleryl-CoA [cytosol]
   Genes: DBI
   Evidence: PMID 20511713, 11859412, 16908521, 8001684
   MetaNetX MNXR100894

432. Uptake of Vaccenic Acid (MAR06604)
   ATP [cytosol] + cis-vaccenic acid [extracellular] + CoA [cytosol] -> AMP [cytosol] + PPi [cytosol] + 11-Octadecenoyl Coenzyme A [cytosol]
   Genes: SLC27A5 or SLC27A6 or SLC27A1 or SLC27A2 or SLC27A3 or SLC27A4
   Evidence: PMID 16868315, 17901542, 16357361, 17495600
   MetaNetX MNXR102151

433. Transport of 3-Hydroxy-Octadecenoyl Carnitine into Extra Cellular Space (MAR06706)
   3-Hydroxy-Octadecenoyl Carnitine [cytosol] -> 3-Hydroxy-Octadecenoyl Carnitine [extracellular]
   Evidence: PMID 19720082 Closed in the default model.

434. Activation of Succinate (MAR06846)
   ATP + CoA + succinate -> AMP + PPi + succinyl-CoA  (cytosol)
   Evidence: PMID 16103133

435. Transport of Myristoyl Carnitine into Extra Cellular Space (MAR06853)
   tetradecenoylcarnitine(5) [cytosol] -> tetradecenoylcarnitine(5) [extracellular]
   Evidence: PMID 19720082
   MetaNetX MNXR104751 Closed in the default model.

436. Transport of Tetradecenoyl Carnitine into Extra Cellular Space (MAR06857)
   Tetradecenoyl Carnitine [cytosol] -> Tetradecenoyl Carnitine [extracellular]
   Evidence: PMID 19720082 Closed in the default model.

437. Acylcoa Hydrolase, Cis, Cis-11, 14-Eicosadienoyl Coenzyme A (MAR09948), EC 3.1.2.2
   (11Z,14Z)-eicosadienoyl-CoA + H2O -> CoA + H+ + Cis,Cis-11,14-Eicosadienoic Acid  (cytosol)

438. Acylcoa Hydrolase, Cytosolic (MAR09949), EC 3.1.2.2
   H2O + hexanoyl-CoA -> CoA + H+ + Hexanoate (N-C6:0)  (cytosol)
   MetaNetX MNXR99139 Closed in the default model.

439. Hydrolysis of Tetradecadienoyl Coenzyme A to Cis-5, 8-Tetradecadienoic Acid (MAR09950), EC 3.1.2.2
   H2O + Tetradecadienoyl Coenzyme A -> CoA + H+ + Cia-5,8, Tetradecadienoic Acid  (cytosol) Closed in the default model.

440. Hydrolysis of Fatty Acyl Coenzyme A (14:1) (MAR11294)
   H2O + Tetradecenoyl Coenzyme A (N-C14:1) -> (9E)-tetradecenoic acid + CoA + H+  (cytosol)
   Genes: ACOT1 Closed in the default model.

441. Formation of Hexanoic Acid (MAR11544)
   H2O + hexanoyl-CoA -> CoA + H+ + hexanoic acid  (cytosol)
   Evidence: PMID 8371066 Closed in the default model.

442. Formation of 5-Hydroxy-Hexanoate (MAR11545)
   H+ + hexanoic acid + NADPH + O2 -> H2O + NADP+ + 5-Hydroxyhexanoic Acid  (cytosol)
   Evidence: PMID 8371066 Closed in the default model.

443. Formation of 7-Hydroxy-Octanoate (MAR11548)
   H+ + NADPH + O2 + octanoic acid -> H2O + NADP+ + 7-Hydroxy-Octanoate  (cytosol)
   Evidence: PMID 8799296, 2094705 Closed in the default model.

444. Formation of Ethylmalonyl Coa (MAR11551)
   butyryl-CoA + CO2 -> H+ + Ethylmalonyl Coenzyme A  (cytosol)
   Evidence: PMID 500826, 8283379, 22133302, 8725270 Closed in the default model.

445. Formation of Ethylmalonic Acid (MAR11552)
   H2O + Ethylmalonyl Coenzyme A -> CoA + H+ + Ethylmalonic Acid  (cytosol)
   Evidence: PMID 500826, 8283379, 22133302, 8725270 Closed in the default model.

446. Formation of Methyl-Succinyl Coa (MAR11558), EC 1.1.1.27
   Ethylmalonyl Coenzyme A -> Methyl-Succinyl Coenzyme A  (cytosol)
   Evidence: PMID 8799296, 2094705 Closed in the default model.

447. Formation of Methyl-Succinate (MAR11559)
   H2O + Methyl-Succinyl Coenzyme A -> CoA + H+ + Methyl-Succinate  (cytosol)
   Evidence: PMID 8799296, 2094705 Closed in the default model.

448. Dehydrogenation of Heptadecanoyl Coa (MAR11744), EC 1.3.8.8
   FAD + heptadecanoyl-CoA -> FADH2 + Trans-Delta-2-Heptadecanoyl Coenzyme A  (mitochondria)
   Genes: ACADL

449. Hydrolysis of Heptadecenoyl Coa (MAR11745), EC 3.1.2.2
   H2O + Trans-Delta-2-Heptadecanoyl Coenzyme A -> CoA + H+ + Trans-Delta-2-Heptadecanoic Acid  (mitochondria)
   Genes: ACOT7 or ACOT8 or ACOT13 or ACOT2
   Evidence: PMID 11755680

450. Hydrolysis of Trans, Cis, Cis-2, 11, 14-Eicosatrienoyl Coenzyme A to Trans, Cis, Cis-2, 11, 14-Eicosatrienoic Acid (MAR11749), EC 3.1.2.2
   H2O + trans,cis,cis-2,11,14-eicosatrienoyl-CoA -> CoA + H+ + Trans,Cis,Cis-2,11,14-Eicosatrienoic Acid  (cytosol)
   Genes: ACOT7 or ACOT13 or ACOT11 or ACOT1
   Evidence: PMID 11755680 Closed in the default model.

451. Electron Transfer Flavoprotein (MAR00562)
   FADH2 + Electron Transfer Flavoprotein Oxidized -> FAD + Electron Transfer Flavoprotein Reduced  (mitochondria)
   Genes: ETFB and ETFA
   Evidence: PMID 3170610, 7601336
   MetaNetX MNXR97965

452. Electron Transfer Flavoprotein-Ubiquinone Oxidoreductase (MAR00563), EC 1.5.5.1
   ubiquinone + Electron Transfer Flavoprotein Reduced -> ubiquinol + Electron Transfer Flavoprotein Oxidized  (mitochondria)
   Genes: ETFDH
   Evidence: PMID 10444348, 12049629
   MetaNetX MNXR97966

453. Peroxisomal Acyl Coenzyme A Thioesterase (MAR01675)
   H2O + phytanoyl-CoA -> CoA + H+ + Phytanate  (peroxisome)
   Genes: ACOT2
   Evidence: PMID 10944470
   MetaNetX MNXR103328

454. Fatty Acid Activation (C16Br), Peroxisomal (MAR05323)
   ATP + CoA + Phytanate -> AMP + phytanoyl-CoA + PPi  (peroxisome)
   Genes: SLC27A2
   Evidence: PMID 11591435
   MetaNetX MNXR99186

Boundary reactions, extracellular, both ways: Cis,Cis-11,14-Eicosadienoic Acid.